Lu2019 - Genome scale metabolic model for Saccharomyces cerevisiae - yeastGEM8.5.0 (BioModels BIOMD0000001063): Xylene degradation
Organism: Saccharomyces cerevisiae
1 reaction and 6 genes.
The model assigns no subsystems; reactions are grouped by the KEGG pathway of their KEGG reaction, so a group may be only a fragment of its pathway.

- NAD + 3-methylbenzyl alcohol <=> H+ + NADH + 3-methylbenzaldehyde in the cytoplasm. Putative aryl-alcohol dehydrogenase AAD3 (EC 1.1.1.-), encoded by AAD3 or AAD4 or AAD10 or AAD14 or AAD15 or YPL088W. added after new annotation (PR #142)

Genes: AAD3, AAD4, AAD10, AAD14, AAD15, YPL088W